One subsystem of Lactobacillus taiwanensis strain 111w (Tjmoutinho/Lactobacillus), a genome-scale metabolic model of Lactobacillus taiwanensis: 6 reactions and 1 gene.
The model file names no subsystems; reactions are grouped by the subsystem or pathway that their identifiers have in BiGG, VMH, KEGG or MetaCyc, so a group may be only a fragment of its pathway.

1. Hexanoyl-CoA:acetyl-CoA C-acyltransferase, EC 2.3.1.16
   Acetyl-CoA + Hexanoyl-CoA <-> CoA + 3-Oxooctanoyl-CoA  (cytosol)
   Genes: 508451_._13_._peg_._442

2. Octanoyl-CoA:acetyl-CoA C-acyltransferase, EC 2.3.1.16
   Acetyl-CoA + Octanoyl-CoA <-> CoA + 3-Oxodecanoyl-CoA  (cytosol)
   Genes: 508451_._13_._peg_._442

3. myristoyl-CoA:acetylCoA C-myristoyltransferase, EC 2.3.1.155, 2.3.1.16
   Acetyl-CoA + Myristoyl-CoA <-> CoA + 3-Oxopalmitoyl-CoA  (cytosol)
   Genes: 508451_._13_._peg_._442

4. Decanoyl-CoA:acetyl-CoA C-acyltransferase, EC 2.3.1.16
   Acetyl-CoA + Decanoyl-CoA <-> CoA + 3-Oxododecanoyl-CoA  (cytosol)
   Genes: 508451_._13_._peg_._442

5. butanoyl-CoA:acetyl-CoA C-butanoyltransferase, EC 2.3.1.16, 2.3.1.9
   Acetyl-CoA + Butyryl-CoA <-> CoA + 3-Oxohexanoyl-CoA  (cytosol)
   Genes: 508451_._13_._peg_._442 or 508451_._13_._peg_._442

6. Lauroyl-CoA:acetyl-CoA C-acyltransferase, EC 2.3.1.16
   Acetyl-CoA + Lauroyl-CoA <-> CoA + 3-Oxotetradecanoyl-CoA  (cytosol)
   Genes: 508451_._13_._peg_._442

Subsystem: Fatty acid elongation